# Glyoxylate and dicarboxylate metabolism - Mycoplasmoides gallisepticum NC96_1596-4-2P
KEGG pathway mgnc00630
Organism: Mycoplasmoides gallisepticum NC96_1596-4-2P (Prokaryotes > Bacteria > Mycoplasmatota > Mycoplasmoides)
Derived from the reference map by orthology, which does not show that the pathway is active here.
Only part of this genome's gene assignments is listed here.
Class: Metabolism > Carbohydrate metabolism

Reactions:
- Glycine => L-Serine. 5,10-Methylenetetrahydrofolate + Glycine + H2O <=> Tetrahydrofolate + L-Serine (R00945, EC 2.1.2.1). Catalysed by glycine hydroxymethyltransferase: glyA (HFMG96NCA_2215).
- Glycine => Ammonia. Glycine + Tetrahydrofolate + NAD+ <=> 5,10-Methylenetetrahydrofolate + Ammonia + CO2 + NADH + H+ (R01221, EC 1.4.1.27). Catalysed by dihydrolipoyl dehydrogenase: lpd (HFMG96NCA_3775).
